One subsystem of AGORA2 Salmonella enterica subsp enterica serovar Enteritidis str CDC 2010K 1725, a genome-scale metabolic model of Salmonella enterica subsp enterica serovar Enteritidis str CDC 2010K 1725, version 2.01: 15 reactions and 12 genes.

reaction | equation | compartment | EC | gene rule | PMID
4-hydroxy-tetrahydrodipicolinate synthase | L-Aspartate 4-semialdehyde + Pyruvate ⇌ 4-hydroxy-tetrahydrodipicolinate + H2O + H+ | cytosol | - | 886726.3.3645.peg | -
4-hydroxy-tetrahydrodipicolinate reductase | 4-hydroxy-tetrahydrodipicolinate + H+ + NADH ⇌ H2O + NAD+ + 2,3,4,5-Tetrahydrodipicolinate | cytosol | - | 886726.3.3439.peg | -
tetrahydrodipicolinate succinylase | H2O + Succinyl-CoA + 2,3,4,5-Tetrahydrodipicolinate → CoA + N-Succinyl-2-L-amino-6-oxoheptanedioate | cytosol | 2.3.1.117 | 886726.3.3271.peg | -
succinyldiaminopimelate transaminase | 2-Oxoglutarate + N-Succinyl-LL-2,6-diaminoheptanedioate ⇌ L-glutamate + N-Succinyl-2-L-amino-6-oxoheptanedioate | cytosol | 2.6.1.17 | 886726.3.768_8.peg | -
5-aminopentanoate:2-oxoglutarate aminotransferase | 5-Aminopentanoate + 2-Oxoglutarate ⇌ L-glutamate + 5-Oxopentanoate | cytosol | 2.6.1.48 | - | -
glutarate-semialdehyde:NAD+ oxidoreductase | H2O + NAD+ + 5-Oxopentanoate ⇌ Glutarate + 2 H+ + NADH | cytosol | 1.2.1.20 | - | -
glutaryl-CoA synthetase | ATP + CoA + Glutarate → ADP + glutaryl-CoA(5-) + phosphate | cytosol | 6.2.1.6 | - | -
N-acetyl-L,L-diaminopimelate deacetylase | H2O + N6-Acetyl-LL-2,6-diaminoheptanedioate ⇌ LL-2,6-Diaminoheptanedioate + Acetate | cytosol | 3.5.1.47 | 886726.3.4020_17.peg | -
diaminopimelate epimerase | LL-2,6-Diaminoheptanedioate ⇌ meso-2,6-Diaminoheptanedioate | cytosol | 5.1.1.7 | SEEE1725_RS42845 | -
diaminopimelate decarboxylase | meso-2,6-Diaminoheptanedioate + H+ → CO2 + L-lysine | cytosol | 4.1.1.20 | 886726.3.3086_21.peg or 886726.3.3782_21.peg | -
Lysine 2,3-aminomutase (EC 5.4.3.2) | L-lysine ⇌ (3S)-3,6-Diaminohexanoate | cytosol | 5.4.3.2 | SEEE1725_RS26860 | -
lysine decarboxylase | H+ + L-lysine → 1,5-Diaminopentane + CO2 | cytosol | 4.1.1.18 | SEEE1725_RS26645 or SEEE1725_RS39165 | -
Cadaverine aminotranferase | 1,5-Diaminopentane + 2-Oxoglutarate → L-glutamate + H2O + H+ + Piperideine | cytosol | - | - | -
Piperideine dehydrogenase | 2 H2O + NAD+ + Piperideine → 5-Aminopentanoate + H+ + NADH | cytosol | 1.5.1 | - | -
succinyl-diaminopimelate desuccinylase | H2O + N-Succinyl-LL-2,6-diaminoheptanedioate → LL-2,6-Diaminoheptanedioate + Succinate | cytosol | 3.5.1.18 | 886726.3.3651.peg | -

Subsystem: Lysine metabolism